One subsystem of hl2_transposed_filled_constrained (YahyaFarooqi/AntiGEM), a genome-scale metabolic model of Bacillus subtilis subsp. subtilis str. 168: 6 reactions and 6 genes.
The model file names no subsystems; reactions are grouped by the subsystem or pathway that their identifiers have in BiGG, VMH, KEGG or MetaCyc, so a group may be only a fragment of its pathway.

- H2O + L-Histidinol phosphate => L-Histidinol + Phosphate in the cytosol. Histidinol-phosphatase (EC 3.1.3.15), encoded by hisK [BSU29620].
- H2O + L-Histidinol + 2 NAD+ => 3 H+ + L-Histidine + 2 NADH in the cytosol. Histidinol dehydrogenase (EC 1.1.1.23), encoded by hisD [BSU34910].
- 1-(5-Phosphoribosyl)-5-[(5-phosphoribosylamino)methylideneamino]imidazole-4-carboxamide <=> 5-[(5-phospho-1-deoxyribulos-1-ylamino)methylideneamino]-1-(5-phosphoribosyl)imidazole-4-carboxamide in the cytosol. 1-(5-phosphoribosyl)-5-[(5-phosphoribosylamino)methylideneamino)imidazole-4-carboxamide isomerase (EC 5.3.1.16), encoded by hisA [BSU34880].
- ATP + Alpha-D-Ribose 5-phosphate <=> AMP + H+ + 5-Phospho-alpha-D-ribose 1-diphosphate in the cytosol. Phosphoribosylpyrophosphate synthetase (EC 2.7.6.1), encoded by prs [BSU00510].
- ATP + 5-Phospho-alpha-D-ribose 1-diphosphate <=> Diphosphate + 1-(5-Phosphoribosyl)-ATP in the cytosol. ATP phosphoribosyltransferase (EC 2.4.2.17), encoded by hisG [BSU34920].
- H2O + 1-(5-Phosphoribosyl)-ATP => H+ + Diphosphate + 1-(5-Phosphoribosyl)-AMP in the cytosol. Phosphoribosyl-ATP pyrophosphatase (EC 3.6.1.31), encoded by hisIE [BSU34860].

Subsystem: Histidine metabolism